One subsystem of GCA_025147485.1 (dienerlab/2026_strain_course), a genome-scale metabolic model of an organism or community that the file does not name: 8 reactions and 8 genes.

reaction | equation | compartment | EC | gene rule | PMID
hydrogen-carbonate:L-glutamine amido-ligase (ADP-forming, carbamate-phosphorylating) | H2O + 2 ATP + L-Glutamine + H2CO3 → 2 H+ + 2 ADP + Phosphate + L-Glutamate + Carbamoylphosphate | cytosol | 6.3.5.5 | (CP102263_1_3088 or CP102263_1_345) and CP102263_1_3089 | -
Acetyl-CoA:L-glutamate N-acetyltransferase | L-Glutamate + Acetyl-CoA → H+ + CoA + N-Acetyl-L-glutamate | cytosol | 2.3.1.1 | CP102263_1_463 | -
ATP:N-acetyl-L-glutamate 5-phosphotransferase | ATP + N-Acetyl-L-glutamate ⇌ ADP + n-acetylglutamyl-phosphate | cytosol | 2.7.2.8 | CP102263_1_1163 | -
N-acetyl-L-glutamate-5-semialdehyde:NADP+ 5-oxidoreductase (phosphrylating) | Phosphate + NADP + 2-Acetamido-5-oxopentanoate ⇌ H+ + NADPH + n-acetylglutamyl-phosphate | cytosol | 1.2.1.38 | CP102263_1_457 | -
N2-Acetyl-L-ornithine:2-oxoglutarate aminotransferase | 2-Oxoglutarate + N-Acetylornithine ⇌ L-Glutamate + 2-Acetamido-5-oxopentanoate | cytosol | 2.6.1.11 | CP102263_1_458 | -
L-Citrulline:L-aspartate ligase (AMP-forming) | ATP + L-Aspartate + Citrulline → 2 H+ + AMP + PPi + L-Argininosuccinate | cytosol | 6.3.4.5 | CP102263_1_455 | -
2-(Nomega-L-arginino)succinate arginine-lyase (fumarate-forming) | L-Argininosuccinate ⇌ Fumarate + L-Arginine | cytosol | 4.3.2.1 | CP102263_1_463 | -
rxn07456 | 2 ATP + H2CO3 + NH3 → 2 H+ + 2 ADP + Phosphate + Carbamoylphosphate | cytosol | 6.3.5.5 | (CP102263_1_3088 or CP102263_1_345) and CP102263_1_3089 | -

Subsystem: L-arginine biosynthesis I (via L-ornithine)